AGORA2 Salmonella enterica subsp enterica serovar Schwarzengrund str SL480: Nitrogen metabolism
Organism: Salmonella enterica subsp enterica serovar Schwarzengrund str SL480
4 reactions and 4 genes.

1. NADH:hydroxylamine oxidoreductase
   H2O + NAD+ + Ammonium ⇌ 2 H+ + Hydroxylamine + NADH  (cytosol)
   Genes: WP_000458787.1 or SESB_RS09945

2. nitric oxide dioxygenase, EC 1.14.12.17
   NADH + 2 Nitric oxide + 2 O2 → H+ + NAD+ + 2 Nitrate  (cytosol)
   Genes: SESB_RS16300

3. nitrate reductase NADPH, EC 1.7.1.3
   H+ + NADPH + Nitrate → H2O + NADP+ + Nitrite  (cytosol)
   Genes: SESB_RS01595

4. nitric oxide dioxygenase, EC 1.14.12.17
   NADPH + 2 Nitric oxide + 2 O2 → H+ + NADP+ + 2 Nitrate  (cytosol)
   Genes: SESB_RS16300

Genes: WP_000458787.1, SESB_RS09945, SESB_RS16300, SESB_RS01595